# C5-Branched dibasic acid metabolism - Caulobacter sp. NIBR1757
KEGG pathway caub00660
Organism: Caulobacter sp. NIBR1757 (Prokaryotes > Bacteria > Alphaproteobacteria > Caulobacter)
The steps and any description are KEGG's general ones. This genome's genes are matched to them by orthology.
Only part of this genome's gene assignments is listed here.
Class: Metabolism > Carbohydrate metabolism

## Isoleucine biosynthesis, pyruvate => 2-oxobutanoate (module M00535, partly present)
(1) Pyruvate => (R)-2-Methylmalate. Reaction R07399.
(2) (R)-2-Methylmalate <=> 2-Methylmaleate. (R)-2-Methylmalate <=> 2-Methylmaleate + H2O (R03896, EC 4.2.1.35). Catalysed by 3-isopropylmalate/(R)-2-methylmalate dehydratase large subunit: leuC (AMEJIAPC_01380); 3-isopropylmalate/(R)-2-methylmalate dehydratase small subunit: leuD1 (AMEJIAPC_01376).
(3) 2-Methylmaleate <=> D-erythro-3-Methylmalate. 2-Methylmaleate + H2O <=> D-erythro-3-Methylmalate (R03898, EC 4.2.1.35). Catalysed by 3-isopropylmalate/(R)-2-methylmalate dehydratase large subunit: leuC; 3-isopropylmalate/(R)-2-methylmalate dehydratase small subunit: leuD1.
(4) D-erythro-3-Methylmalate <=> 2-Oxobutanoate. 2-Oxobutanoate + CO2 + NADH + H+ <=> D-erythro-3-Methylmalate + NAD+ (R00994, EC 1.1.1.85). Catalysed by 3-isopropylmalate dehydrogenase: leuB (AMEJIAPC_01374).

## Further reactions
* Pyruvate => (S)-2-Acetolactate. (S)-2-Acetolactate + CO2 <=> 2 Pyruvate (R00226, EC 2.2.1.6). Catalysed by acetolactate synthase I/II/III large subunit: ilvI (AMEJIAPC_01320), ilvX (AMEJIAPC_03546); acetolactate synthase I/III small subunit: ilvH (AMEJIAPC_01317).
* Propanoyl-CoA + Glyoxylate <=> L-erythro-3-Methylmalyl-CoA (R00934, EC 4.1.3.24). Catalysed by malyl-CoA/(S)-citramalyl-CoA lyase: mcl (AMEJIAPC_03357).
* L-erythro-3-Methylmalyl-CoA <=> 2-Methylfumaryl-CoA. L-erythro-3-Methylmalyl-CoA <=> 2-Methylfumaryl-CoA + H2O (R05076, EC 4.2.1.148). Catalysed by 2-methylfumaryl-CoA hydratase: mch (AMEJIAPC_00221).
* Itaconate <=> Itaconyl-CoA. ATP + Itaconate + CoA <=> ADP + Orthophosphate + Itaconyl-CoA (R02404, EC 6.2.1.5). Catalysed by succinyl-CoA synthetase alpha subunit: sucD (AMEJIAPC_03998); succinyl-CoA synthetase beta subunit: sucC (AMEJIAPC_03997).
* (3S)-Citramalyl-CoA <=> Pyruvate. (3S)-Citramalyl-CoA <=> Acetyl-CoA + Pyruvate (R00237, EC 4.1.3.25). Catalysed by malyl-CoA/(S)-citramalyl-CoA lyase: mcl.
